Valine, leucine and isoleucine biosynthesis - Brucella suis bv. 2 Bs364CITA
KEGG pathway bsuc00290
Organism: Brucella suis bv. 2 Bs364CITA (Prokaryotes > Bacteria > Alphaproteobacteria > Brucella)
Projected from a reference pathway through KEGG orthologs, so not all of it need apply to this organism.
Class: Metabolism > Amino acid metabolism

Valine/isoleucine biosynthesis, pyruvate => valine / 2-oxobutanoate => isoleucine (module M00019, complete in this genome):
Step 1: Pyruvate => (S)-2-Acetolactate. (S)-2-Acetolactate + CO2 <=> 2 Pyruvate (R00226, EC 2.2.1.6). Catalysed by acetolactate synthase I/II/III large subunit: ilvB (BSSP2_I1409), BSSP2_II0902; acetolactate synthase I/III small subunit: BSSP2_I1408.
Step 2: (S)-2-Acetolactate <=> 3-Hydroxy-3-methyl-2-oxobutanoic acid (R05071, EC 1.1.1.86). Catalysed by ketol-acid reductoisomerase: ilvC (BSSP2_I1401).
Step 3: 3-Hydroxy-3-methyl-2-oxobutanoic acid <=> (R)-2,3-Dihydroxy-3-methylbutanoate. (R)-2,3-Dihydroxy-3-methylbutanoate + NADP+ <=> 3-Hydroxy-3-methyl-2-oxobutanoic acid + NADPH + H+ (R04440, EC 1.1.1.86). Catalysed by ketol-acid reductoisomerase: ilvC.
* Alternative to steps 2-3: (S)-2-Acetolactate => (R)-2,3-Dihydroxy-3-methylbutanoate. (R)-2,3-Dihydroxy-3-methylbutanoate + NADP+ <=> (S)-2-Acetolactate + NADPH + H+ (R04439, EC 1.1.1.86). Catalysed by ketol-acid reductoisomerase: ilvC.
Step 4: (R)-2,3-Dihydroxy-3-methylbutanoate => 3-Methyl-2-oxobutanoic acid. (R)-2,3-Dihydroxy-3-methylbutanoate <=> 3-Methyl-2-oxobutanoic acid + H2O (R04441, EC 4.2.1.9). Catalysed by dihydroxy-acid dehydratase: ilvD (BSSP2_I0095).
Step 5: 3-Methyl-2-oxobutanoic acid => L-Valine. L-Valine + 2-Oxoglutarate <=> 3-Methyl-2-oxobutanoic acid + L-Glutamate (R01214, EC 2.6.1.42). Catalysed by branched-chain amino acid aminotransferase: BSSP2_II0619.
Step 6: New starting compound: 2-Oxobutanoate => (S)-2-Aceto-2-hydroxybutanoate. Pyruvate + 2-Oxobutanoate <=> (S)-2-Aceto-2-hydroxybutanoate + CO2 (R08648, EC 2.2.1.6). Catalysed by acetolactate synthase I/II/III large subunit: ilvB, BSSP2_II0902; acetolactate synthase I/III small subunit: BSSP2_I1408.
Step 7: (S)-2-Aceto-2-hydroxybutanoate <=> (R)-3-Hydroxy-3-methyl-2-oxopentanoate (R05069, EC 1.1.1.86). Catalysed by ketol-acid reductoisomerase: ilvC.
Step 8: (R)-3-Hydroxy-3-methyl-2-oxopentanoate <=> (R)-2,3-Dihydroxy-3-methylpentanoate. (R)-2,3-Dihydroxy-3-methylpentanoate + NADP+ <=> (R)-3-Hydroxy-3-methyl-2-oxopentanoate + NADPH + H+ (R05068, EC 1.1.1.86). Catalysed by ketol-acid reductoisomerase: ilvC.
Step 9: (R)-2,3-Dihydroxy-3-methylpentanoate => (S)-3-Methyl-2-oxopentanoic acid. (R)-2,3-Dihydroxy-3-methylpentanoate <=> (S)-3-Methyl-2-oxopentanoic acid + H2O (R05070, EC 4.2.1.9). Catalysed by dihydroxy-acid dehydratase: ilvD.
Step 10: (S)-3-Methyl-2-oxopentanoic acid => L-Isoleucine. L-Isoleucine + 2-Oxoglutarate <=> (S)-3-Methyl-2-oxopentanoic acid + L-Glutamate (R02199, EC 2.6.1.42). Catalysed by branched-chain amino acid aminotransferase: BSSP2_II0619.

Leucine biosynthesis, 2-oxoisovalerate => 2-oxoisocaproate (module M00432, complete in this genome):
Step 1: 3-Methyl-2-oxobutanoic acid + Acetyl-CoA => alpha-Isopropylmalate. alpha-Isopropylmalate + CoA <=> Acetyl-CoA + 3-Methyl-2-oxobutanoic acid + H2O (R01213, EC 2.3.3.13). Catalysed by 2-isopropylmalate synthase: BSSP2_I0687, BSSP2_I1589.
Step 2: alpha-Isopropylmalate <=> (2R,3S)-3-Isopropylmalate. alpha-Isopropylmalate <=> 2-Isopropylmaleate + H2O (R03968, EC 4.2.1.33). Catalysed by 3-isopropylmalate/(R)-2-methylmalate dehydratase large subunit: leuC (BSSP2_I1712); 3-isopropylmalate/(R)-2-methylmalate dehydratase small subunit: BSSP2_II0835. Then: (2R,3S)-3-Isopropylmalate <=> 2-Isopropylmaleate + H2O (R04001, EC 4.2.1.33). Catalysed by 3-isopropylmalate/(R)-2-methylmalate dehydratase large subunit: leuC; 3-isopropylmalate/(R)-2-methylmalate dehydratase small subunit: BSSP2_II0835.
Step 3: (2R,3S)-3-Isopropylmalate => 4-Methyl-2-oxopentanoate. (2R,3S)-3-Isopropylmalate + NAD+ <=> (2S)-2-Isopropyl-3-oxosuccinate + NADH + H+ (R04426, EC 1.1.1.85). Catalysed by 3-isopropylmalate dehydrogenase: leuB (BSSP2_II0843). Then: 4-Methyl-2-oxopentanoate + CO2 <=> (2S)-2-Isopropyl-3-oxosuccinate (R01652). Non-enzymatic.

Isoleucine biosynthesis, pyruvate => 2-oxobutanoate (module M00535, partly present):
Step 1: Pyruvate => (R)-2-Methylmalate. Reaction R07399. No gene is listed for this step.
Step 2: (R)-2-Methylmalate => 2-Methylmaleate. (R)-2-Methylmalate <=> 2-Methylmaleate + H2O (R03896, EC 4.2.1.35). Catalysed by 3-isopropylmalate/(R)-2-methylmalate dehydratase large subunit: leuC; 3-isopropylmalate/(R)-2-methylmalate dehydratase small subunit: BSSP2_II0835.
Step 3: 2-Methylmaleate => D-erythro-3-Methylmalate. 2-Methylmaleate + H2O <=> D-erythro-3-Methylmalate (R03898, EC 4.2.1.35). Catalysed by 3-isopropylmalate/(R)-2-methylmalate dehydratase large subunit: leuC; 3-isopropylmalate/(R)-2-methylmalate dehydratase small subunit: BSSP2_II0835.
Step 4: D-erythro-3-Methylmalate => 2-Oxobutanoate. 2-Oxobutanoate + CO2 + NADH + H+ <=> D-erythro-3-Methylmalate + NAD+ (R00994, EC 1.1.1.85). Catalysed by 3-isopropylmalate dehydrogenase: leuB.

Further reactions:
* L-Threonine => 2-Oxobutanoate. L-Threonine <=> 2-Oxobutanoate + Ammonia (R00996, EC 4.3.1.19). Catalysed by threonine dehydratase: ilvA (BSSP2_I1069).
* L-Leucine <=> 4-Methyl-2-oxopentanoate. L-Leucine + 2-Oxoglutarate <=> 4-Methyl-2-oxopentanoate + L-Glutamate (R01090, EC 2.6.1.42). Catalysed by branched-chain amino acid aminotransferase: BSSP2_II0619.

Compounds on the reference map, across all species:
Pyruvate; Acetyl-CoA; 2-Oxobutanoate; L-Leucine; 3-Methyl-2-oxobutanoic acid; L-Valine; L-Threonine; 4-Methyl-2-oxopentanoate; L-Isoleucine; (S)-3-Methyl-2-oxopentanoic acid; 2-Methylmaleate; alpha-Isopropylmalate; (R)-2-Methylmalate; 2-Isopropylmaleate; 3-Hydroxy-3-methyl-2-oxobutanoic acid; (2S)-2-Isopropyl-3-oxosuccinate; (R)-2,3-Dihydroxy-3-methylbutanoate; (2R,3S)-3-Isopropylmalate; (S)-2-Aceto-2-hydroxybutanoate; (R)-2,3-Dihydroxy-3-methylpentanoate; (S)-2-Acetolactate; D-erythro-3-Methylmalate; (R)-3-Hydroxy-3-methyl-2-oxopentanoate

Modules complete in this genome:
* Valine/isoleucine biosynthesis, pyruvate => valine / 2-oxobutanoate => isoleucine (M00019)
* Isoleucine biosynthesis, threonine => 2-oxobutanoate => isoleucine (M00570)
* Leucine biosynthesis, 2-oxoisovalerate => 2-oxoisocaproate (M00432)

Related pathways:
* Glycine, serine and threonine metabolism; Valine, leucine and isoleucine degradation; Pyruvate metabolism
